Cardiolipin Biosynthesis CL(10:0/15:0/i-16:0/i-16:0) (SMP0178045)

Organism: Homo sapiens
Category: Metabolic

Reactions among these elements
1. Dihydroxyacetone phosphate + NADH => Glycerol 3-phosphate + NAD; catalysed by Glycerol-3-phosphate dehydrogenase [NAD(+)], cytoplasmic (GPD1)
2. Decanoyl-CoA + Glycerol 3-phosphate => Coenzyme A + LysoPA(10:0/0:0); catalysed by Glycerol-3-phosphate acyltransferase (GPAM), glycerol-3-phosphate acyltransferase
3. LysoPA(10:0/0:0) + Pentadecanoyl-CoA => Coenzyme A + PA(10:0/15:0); catalysed by 1-Acyl-sn-glycerol-3-phosphate acyltransferase epsilon

Proteins
Glycerol-3-phosphate dehydrogenase [NAD(+)], cytoplasmic (GPD1, P21695); 1-Acyl-sn-glycerol-3-phosphate acyltransferase epsilon (AGPAT5, Q9NUQ2); Phosphatidate cytidylyltransferase 2 (CDS2, O95674); CDP-diacylglycerol--glycerol-3-phosphate 3-phosphatidyltransferase, mitochondrial (PGS1, Q32NB8); Phosphatidylglycerophosphatase and protein-tyrosine phosphatase 1 (PTPMT1, Q8WUK0); Cardiolipin synthase (CRLS1, Q9UJA2); Glycerol-3-phosphate acyltransferase

Genes in the diagram
GPAM

Metabolites
CDP-DG(10:0/15:0); CDP-DG(i-16:0/i-16:0); Coenzyme A; Cytidine monophosphate; Cytidine triphosphate; Decanoyl-CoA; Dihydroxyacetone phosphate; Glycerol 3-phosphate; Hydrogen Ion; LysoPA(10:0/0:0); NAD; NADH; PA(10:0/15:0); Pentadecanoyl-CoA; PG(16:0/16:0); PGP(10:0/15:0); Phosphate; Pyrophosphate; Water

Description
Cardiolipin (CL) is an important component of the inner mitochondrial membrane where it constitutes about 20% of the total lipid composition. It is essential for the optimal function of numerous enzymes that are involved in mitochondrial energy metabolism (Wikipedia). Cardiolipin biosynthesis occurs mainly in the mitochondria, but there also exists an alternative synthesis route for CDP-diacylglycerol that takes place in the endoplasmic reticulum. This second route may supplement this pathway. All membrane-localized enzymes are coloured dark green in the image. First, dihydroxyacetone phosphate (or glycerone phosphate) from glycolysis is used by the cytosolic enzyme glycerol-3-phosphate dehydrogenase [NAD(+)] to synthesize sn-glycerol 3-phosphate. Second, the mitochondrial outer membrane enzyme glycerol-3-phosphate acyltransferase esterifies an acyl-group to the sn-1 position of sn-glycerol 3-phosphate to form 1-acyl-sn-glycerol 3-phosphate (lysophosphatidic acid or LPA). Third, the enzyme 1-acyl-sn-glycerol-3-phosphate acyltransferase converts LPA into phosphatidic acid (PA or 1,2-diacyl-sn-glycerol 3-phosphate) by esterifying an acyl-group to the sn-2 position of the glycerol backbone. PA is then transferred to the inner mitochondrial membrane to continue cardiolipin synthesis. Fourth, magnesium-dependent phosphatidate cytidylyltransferase catalyzes the conversion of PA into CDP-diacylglycerol. Fifth, CDP-diacylglycerol--glycerol-3-phosphate 3-phosphatidyltransferase synthesizes phosphatidylglycerophosphate (PGP). Sixth, phosphatidylglycerophosphatase and protein-tyrosine phosphatase dephosphorylates PGP to form phosphatidylglycerol (PG). Last, cardiolipin synthase catalyzes the synthesis of cardiolipin by transferring a phosphatidyl group from a second CDP-diacylglycerol to PG. It requires a divalent metal cation cofactor.

References
PMID 16678169, PMID 21173190, PMID 22409430, PMID 18238778, PMID 16460752, PMID 24549054, PMID 7772607, PMID 14702039, PMID 17974005